AGORA2 Salmonella enterica subsp enterica serovar Agona str 41 E 09: N-glycan degradation
Organism: Salmonella enterica subsp enterica serovar Agona str 41 E 09
8 reactions and 8 genes.

reaction | equation | compartment | EC | gene rule | PMID
AFFH: alpha-L-fucoside fucohydrolase | alpha-L-Fucoside + H2O <=> L-fucose + alcohol | cytosol | - | WP_000024783.1 | -
ANANBGANANT: CMP-N-acetylneuraminate:alpha-N-acetylneuraminyl-2,3-beta-D-galactoside alpha-2,8-N-acetylneuraminyltransferase | CMP-N-acetyl-beta-neuraminate(2-) + alpha-N-acetylneuraminosyl-(2->3)-beta-D-galactosyl-(1->4)-beta-D-glucosylceramide(1-) <=> CMP + GD3 + H+ | cytosol | - | SA41_RS19135 or WP_000348074.1 | -
ANANGAANT: CMP-N-acetylneuraminate:alpha-N-acetylneuraminyl-2,3-beta-D-galactoside alpha-2,8-N-acetylneuraminyltransferase | alpha-N-Acetylneuraminyl-2,3-beta-D-galactosyl-R + CMP-N-acetyl-beta-neuraminate(2-) <=> alpha-N-Acetylneuraminyl-2,8-alpha-N-acetylneuraminyl-2,3-beta-D- galactosyl-R + CMP + H+ | cytosol | - | SA41_RS19135 or WP_000348074.1 | -
ANH: Acylneuraminyl hydrolase | N-acetylneuraminate + GT1b <=> GQ1 + H2O | cytosol | - | WP_000871527.1 | -
ANMNLH: Acylneuraminyl hydrolase | N-acetylneuraminate + D-galactosyl-N-acylsphingosine + H+ <=> N-Acetylneuraminyl-Galactosylceramide + H2O | cytosol | - | WP_000871527.1 | -
BGALPPH: beta-L-galactose-1-phosphate phosphohydrolase | D-galactopyranose 1-phosphate + H2O <=> L-Galactose + phosphate | cytosol | - | WP_000830109.1 | -
DCLMPDOH: Dolichyl-beta-D-mannosyl-phosphate dolichylphosphohydrolase | Dolichyl phosphate D-mannose, human liver homolog + 10 H2O <=> dolichyl phosphate(2-) + 10 H+ + 10 D-Mannose | cytosol | - | WP_000595626.1 | -
GALGGT: UDP-alpha-D-galactose:D-galactosyl-(1->4)-beta-D-glucosyl-R 3-beta-galactosyltransferase | D-Galactosyl-1,4-beta-D-glucosyl-R + UDP-D-galactose(2-) <=> D-Galactosyl-1,3-beta-D-galactosyl-1,4-beta-D-glucosyl-R + H+ + UDP | cytosol | - | WP_000741214.1 or SA41_RS23070 | -